AGORA2 Bacteroides nordii CL02T12C05: Pentose phosphate pathway
Organism: Bacteroides nordii CL02T12C05
19 reactions and 23 genes.

reaction | equation | compartment | EC | gene rule | PMID
DRBK: Deoxyribokinase | ATP + 2-deoxy-D-ribose => 2-deoxy-D-ribose 5-phosphate(2-) + ADP + H+ | cytosol | 2.7.1.15 | g.28918.CDS.854 or g.28918.CDS.4143 | -
DRPAr: 2-Deoxy-D-ribose-5-phosphate acetaldehyde-lyase | 2-deoxy-D-ribose 5-phosphate(2-) <=> Acetaldehyde + Glyceraldehyde 3-phosphate | cytosol | 4.1.2.4 | g.28918.CDS.551 | -
EDA_R: 2-dehydro-3-deoxy-D-gluconate-6-phosphate | 2-Dehydro-3-deoxy-D-gluconate 6-phosphate <=> Glyceraldehyde 3-phosphate + Pyruvate | cytosol | 4.1.2.14 | 997884.3.2898_1.peg | -
TALA: Transaldolase | Glyceraldehyde 3-phosphate + Sedoheptulose 7-phosphate <=> D-Erythrose 4-phosphate + D-Fructose 6-phosphate | cytosol | 2.2.1.2 | 997884.3.3297_41.peg | -
FBA3: Sedoheptulose 1,7-bisphosphate D-glyceraldehyde-3-phosphate-lyase | Sedoheptulose 1,7-bisphosphate <=> Dihydroxyacetone phosphate + D-Erythrose 4-phosphate | cytosol | 4.1.2.13 | g.28918.CDS.3184 or g.28918.CDS.3044 | -
TKT2: Transketolase | D-Erythrose 4-phosphate + D-xylulose 5-phosphate(2-) <=> D-Fructose 6-phosphate + Glyceraldehyde 3-phosphate | cytosol | 2.2.1.1 | 997884.3.1973_42.peg | -
TKT1: Transketolase | alpha-D-Ribose 5-phosphate + D-xylulose 5-phosphate(2-) <=> Glyceraldehyde 3-phosphate + Sedoheptulose 7-phosphate | cytosol | 2.2.1.1 | 997884.3.1973_42.peg | -
PFK_3: ATPSedoheptulose 7-phosphate 1-phosphotransferase | ATP + Sedoheptulose 7-phosphate => ADP + H+ + Sedoheptulose 1,7-bisphosphate | cytosol | 2.7.1.11 | g.28918.CDS.1149 or g.28918.CDS.796 | -
r0570: 2-Deoxy-D-Ribose 1-Phosphate 1, 5-Phosphomutase Ec:5.4.2.7 | 2-Deoxy-D-ribose 1-phosphate <=> 2-deoxy-D-ribose 5-phosphate(2-) | cytosol | 5.4.2.7 | g.28918.CDS.1647 | -
G6PBDH: beta-D-Glucose-6-phosphateNADP+ 1-oxoreductase | beta-D-glucose 6-phosphate + NADP+ <=> 6-phospho-D-glucono-1,5-lactone + H+ + NADPH | cytosol | 1.1.1.49 | 997884.3.2109_46.peg | -
PGL: 6-Phosphogluconolactonase | 6-phospho-D-glucono-1,5-lactone + H2O => 6-Phospho-D-gluconate + H+ | cytosol | 3.1.1.31 | 997884.3.2110_31.peg | -
GND: Phosphogluconate Dehydrogenase | 6-Phospho-D-gluconate + NADP+ => CO2 + NADPH + D-ribulose 5-phosphate(2-) | cytosol | 1.1.1.351, 1.1.1.44 | 997884.3.2108_18.peg | -
RPE: Ribulose 5-Phosphate 3-Epimerase | D-ribulose 5-phosphate(2-) <=> D-xylulose 5-phosphate(2-) | cytosol | 5.1.3.1 | g.28918.CDS.3026 or (g.28918.CDS.3006 or g.28918.CDS.3233 or g.28918.CDS.2479) | -
RPI: Ribose-5-Phosphate Isomerase | alpha-D-Ribose 5-phosphate <=> D-ribulose 5-phosphate(2-) | cytosol | 5.3.1.6 | 997884.3.1972_40.peg or 997884.3.3887_39.peg | -
G6PDH2: glucose 6-phosphate dehydrogenase | D-Glucose 6-phosphate + NADP+ => 6-phospho-D-glucono-1,5-lactone + H+ + NADPH | cytosol | - | 997884.3.2109_46.peg | -
PPM: Phosphopentomutase | alpha-D-Ribose 1-phosphate <=> alpha-D-Ribose 5-phosphate | cytosol | 5.4.2.-, 5.4.2.2, 5.4.2.7 | g.28918.CDS.3516 or g.28918.CDS.1647 | -
PRPPS: Phosphoribosylpyrophosphate Synthetase | ATP + alpha-D-Ribose 5-phosphate <=> AMP + H+ + 5-Phospho-alpha-D-ribose 1-diphosphate | cytosol | 2.7.6.1 | g.28918.CDS.2070 | -
RBK: Ribokinase | ATP + D-ribose => ADP + H+ + alpha-D-Ribose 5-phosphate | cytosol | 2.7.1.15 | g.28918.CDS.4143 or g.28918.CDS.854 | -
XYLK: Xylulokinase | ATP + D-xylulose => ADP + H+ + D-xylulose 5-phosphate(2-) | cytosol | 2.7.1.17 | g.28918.CDS.2268 | -